Pathway: Biosynthesis of amino acids - Serratia bockelmannii K-L0007
KEGG pathway sboc01230
Organism: Serratia bockelmannii K-L0007
Projected from a reference pathway through KEGG orthologs, so not all of it need apply to this organism.
Only part of this genome's gene assignments is listed here.
Class: Pathway map

## Lysine biosynthesis, succinyl-DAP pathway, aspartate => lysine (module M00016, complete in this genome)
Step 1: L-Aspartate => 4-Phospho-L-aspartate. ATP + L-Aspartate <=> ADP + 4-Phospho-L-aspartate (R00480, EC 2.7.2.4). Catalysed by aspartate kinase: lysC (ACSJLU_004515); bifunctional aspartokinase / homoserine dehydrogenase 1: thrA (ACSJLU_000669).
Step 2: 4-Phospho-L-aspartate => L-Aspartate 4-semialdehyde. L-Aspartate 4-semialdehyde + Orthophosphate + NADP+ <=> 4-Phospho-L-aspartate + NADPH + H+ (R02291, EC 1.2.1.11). Catalysed by aspartate-semialdehyde dehydrogenase: asd (ACSJLU_004676).
Step 3: L-Aspartate 4-semialdehyde => (2S,4S)-4-Hydroxy-2,3,4,5-tetrahydrodipicolinate. Reaction R10147.
Step 4: (2S,4S)-4-Hydroxy-2,3,4,5-tetrahydrodipicolinate => 2,3,4,5-Tetrahydrodipicolinate. 2,3,4,5-Tetrahydrodipicolinate + NAD+ + H2O <=> (2S,4S)-4-Hydroxy-2,3,4,5-tetrahydrodipicolinate + NADH + H+ (R04198, EC 1.17.1.8). Catalysed by 4-hydroxy-tetrahydrodipicolinate reductase: dapB (ACSJLU_000692). Alternatively: 2,3,4,5-Tetrahydrodipicolinate + NADP+ + H2O <=> (2S,4S)-4-Hydroxy-2,3,4,5-tetrahydrodipicolinate + NADPH + H+ (R04199, EC 1.17.1.8). Catalysed by 4-hydroxy-tetrahydrodipicolinate reductase: dapB.
Step 5: 2,3,4,5-Tetrahydrodipicolinate => N-Succinyl-2-L-amino-6-oxoheptanedioate. Succinyl-CoA + 2,3,4,5-Tetrahydrodipicolinate + H2O <=> CoA + N-Succinyl-2-L-amino-6-oxoheptanedioate (R04365, EC 2.3.1.117). Catalysed by 2,3,4,5-tetrahydropyridine-2,6-dicarboxylate N-succinyltransferase: dapD (ACSJLU_003931).
Step 6: N-Succinyl-2-L-amino-6-oxoheptanedioate => N-Succinyl-LL-2,6-diaminoheptanedioate. Reaction R04475.
Step 7: N-Succinyl-LL-2,6-diaminoheptanedioate => LL-2,6-Diaminoheptanedioate. Reaction R02734.
Step 8: LL-2,6-Diaminoheptanedioate <=> meso-2,6-Diaminoheptanedioate (R02735, EC 5.1.1.7). Catalysed by diaminopimelate epimerase: dapF (ACSJLU_000187).
Step 9: meso-2,6-Diaminoheptanedioate => L-Lysine. Reaction R00451.

## Citrate cycle, first carbon oxidation, oxaloacetate => 2-oxoglutarate (module M00010, complete in this genome)
Step 1: Oxaloacetate + Acetyl-CoA => Citrate. Citrate + CoA <=> Acetyl-CoA + H2O + Oxaloacetate (R00351, EC 2.3.3.5). Catalysed by 2-methylcitrate synthase: prpC (ACSJLU_001439).
Step 2: Citrate => Isocitrate. Citrate <=> cis-Aconitate + H2O (R01325, EC 4.2.1.3). Catalysed by aconitate hydratase 2 / 2-methylisocitrate dehydratase: acnB (ACSJLU_004176). Then: Isocitrate <=> cis-Aconitate + H2O (R01900, EC 4.2.1.3). Catalysed by aconitate hydratase 2 / 2-methylisocitrate dehydratase: acnB. Alternatively: Citrate <=> Isocitrate (R01324, EC 4.2.1.3). Catalysed by aconitate hydratase 2 / 2-methylisocitrate dehydratase: acnB.
Step 3: Isocitrate => 2-Oxoglutarate. Isocitrate + NADP+ <=> Oxalosuccinate + NADPH + H+ (R01899, EC 1.1.1.42). Catalysed by isocitrate dehydrogenase: icd (ACSJLU_002024). Then: Oxalosuccinate <=> 2-Oxoglutarate + CO2 (R00268, EC 1.1.1.42). Catalysed by isocitrate dehydrogenase: icd. Alternatively: Isocitrate + NADP+ <=> 2-Oxoglutarate + CO2 + NADPH + H+ (R00267, EC 1.1.1.42). Catalysed by isocitrate dehydrogenase: icd.

## Arginine biosynthesis, ornithine => arginine (module M00844, complete in this genome)
Step 1: Carbamoyl phosphate + L-Ornithine => L-Citrulline. Carbamoyl phosphate + L-Ornithine <=> Orthophosphate + L-Citrulline (R01398, EC 2.1.3.3). Catalysed by ornithine carbamoyltransferase: argF (ACSJLU_000496).
Step 2: L-Citrulline + L-Aspartate => N-(L-Arginino)succinate. ATP + L-Citrulline + L-Aspartate <=> AMP + Diphosphate + N-(L-Arginino)succinate (R01954, EC 6.3.4.5). Catalysed by argininosuccinate synthase: ACSJLU_004791.
Step 3: N-(L-Arginino)succinate => L-Arginine + Fumarate. N-(L-Arginino)succinate <=> Fumarate + L-Arginine (R01086, EC 4.3.2.1). Catalysed by argininosuccinate lyase: argH (ACSJLU_004790).

## Methionine biosynthesis, aspartate => homoserine => methionine (module M00017, partly present)
Step 1: L-Aspartate => 4-Phospho-L-aspartate. Reaction R00480 (lysC, thrA), as in step 1 of module M00016.
Step 2: 4-Phospho-L-aspartate => L-Aspartate 4-semialdehyde. Reaction R02291 (asd), as in step 2 of module M00016.
Step 3: L-Aspartate 4-semialdehyde => L-Homoserine. L-Homoserine + NAD+ <=> L-Aspartate 4-semialdehyde + NADH + H+ (R01773, EC 1.1.1.3). Catalysed by bifunctional aspartokinase / homoserine dehydrogenase 1: thrA. Alternatively: L-Homoserine + NADP+ <=> L-Aspartate 4-semialdehyde + NADPH + H+ (R01775, EC 1.1.1.3). Catalysed by bifunctional aspartokinase / homoserine dehydrogenase 1: thrA.
Step 4: L-Homoserine => O-Succinyl-L-homoserine. Reaction R01777.
Step 5: O-Succinyl-L-homoserine => L-Cystathionine. Reaction R03260.
Step 6: From the product of step 3: L-Homoserine => O-Phospho-L-homoserine. ATP + L-Homoserine <=> ADP + O-Phospho-L-homoserine (R01771, EC 2.7.1.39). Catalysed by homoserine kinase: thrB (ACSJLU_000670).
Step 7: O-Phospho-L-homoserine => L-Cystathionine. Reaction R13363.
Step 8: L-Cystathionine => L-Homocysteine. L-Cystathionine + H2O <=> L-Homocysteine + Ammonia + Pyruvate (R01286, EC 4.4.1.13). Catalysed by cysteine-S-conjugate beta-lyase: metC (ACSJLU_004240).
Step 9: L-Homocysteine => L-Methionine. Reaction R00946 or R04405.

## Arginine biosynthesis, glutamate => acetylcitrulline => arginine (module M00845, partly present)
Step 1: L-Glutamate => N-Acetyl-L-glutamate. Acetyl-CoA + L-Glutamate <=> CoA + N-Acetyl-L-glutamate (R00259, EC 2.3.1.1). Catalysed by amino-acid N-acetyltransferase: argA (ACSJLU_003955).
Step 2: N-Acetyl-L-glutamate => N-Acetyl-L-glutamate 5-phosphate. ATP + N-Acetyl-L-glutamate <=> ADP + N-Acetyl-L-glutamate 5-phosphate (R02649, EC 2.7.2.8). Catalysed by acetylglutamate kinase: argB (ACSJLU_004792).
Step 3: N-Acetyl-L-glutamate 5-phosphate => N-Acetyl-L-glutamate 5-semialdehyde. N-Acetyl-L-glutamate 5-semialdehyde + Orthophosphate + NADP+ <=> N-Acetyl-L-glutamate 5-phosphate + NADPH + H+ (R03443, EC 1.2.1.38). Catalysed by N-acetyl-gamma-glutamyl-phosphate reductase: argC (ACSJLU_004793).
Step 4: N-Acetyl-L-glutamate 5-semialdehyde => N-Acetylornithine. Reaction R02283.
Step 5: N-Acetylornithine + Carbamoyl phosphate => N-Acetyl-L-citrulline. Reaction R07245.
Step 6: N-Acetyl-L-citrulline => L-Citrulline. N-Acetyl-L-citrulline + H2O <=> Acetate + L-Citrulline (R09107, EC 3.5.1.16). Catalysed by acetylornithine deacetylase: argE (ACSJLU_004794).
Step 7: L-Citrulline + L-Aspartate => N-(L-Arginino)succinate. Reaction R01954 (ACSJLU_004791), as in step 2 of module M00844.
Step 8: N-(L-Arginino)succinate => L-Arginine + Fumarate. Reaction R01086 (argH), as in step 3 of module M00844.

## Tyrosine biosynthesis, chorismate => HPP => tyrosine (module M00025, partly present)
Step 1: Chorismate <=> Prephenate (R01715, EC 5.4.99.5). Catalysed by chorismate mutase / prephenate dehydrogenase: tyrA (ACSJLU_000846).
Step 2: Prephenate => 3-(4-Hydroxyphenyl)pyruvate. Prephenate + NAD+ <=> 3-(4-Hydroxyphenyl)pyruvate + CO2 + NADH + H+ (R01728, EC 1.3.1.12). Catalysed by chorismate mutase / prephenate dehydrogenase: tyrA.
Step 3: 3-(4-Hydroxyphenyl)pyruvate => L-Tyrosine. L-Tyrosine + 2-Oxoglutarate <=> 3-(4-Hydroxyphenyl)pyruvate + L-Glutamate (R00734, EC 2.6.1.9). Catalysed by histidinol-phosphate aminotransferase: hisC (ACSJLU_001594).

## Serine biosynthesis, glycerate-3P => serine (module M00020, partly present)
Step 1: 3-Phospho-D-glycerate <=> 3-Phosphonooxypyruvate. Reaction R01513.
Step 2: 3-Phosphonooxypyruvate <=> O-Phospho-L-serine. O-Phospho-L-serine + 2-Oxoglutarate <=> 3-Phosphonooxypyruvate + L-Glutamate (R04173, EC 2.6.1.52). Catalysed by phosphoserine aminotransferase: serC (ACSJLU_001698).
Step 3: O-Phospho-L-serine => L-Serine. O-Phospho-L-serine + H2O <=> L-Serine + Orthophosphate (R00582, EC 3.1.3.3). Catalysed by phosphoserine phosphatase: serB (ACSJLU_000650).

## Proline biosynthesis, glutamate => proline (module M00015, partly present)
Step 1: L-Glutamate => L-Glutamyl 5-phosphate. ATP + L-Glutamate <=> ADP + L-Glutamyl 5-phosphate (R00239, EC 2.7.2.11). Catalysed by glutamate 5-kinase: proB (ACSJLU_000898).
Step 2: L-Glutamyl 5-phosphate => L-Glutamate 5-semialdehyde. L-Glutamate 5-semialdehyde + Orthophosphate + NADP+ <=> L-Glutamyl 5-phosphate + NADPH + H+ (R03313, EC 1.2.1.41). Catalysed by glutamate-5-semialdehyde dehydrogenase: proA (ACSJLU_000899).
Step 3: L-Glutamate 5-semialdehyde => (S)-1-Pyrroline-5-carboxylate. L-Glutamate 5-semialdehyde <=> (S)-1-Pyrroline-5-carboxylate + H2O (R03314). Non-enzymatic.
Step 4: (S)-1-Pyrroline-5-carboxylate => L-Proline. Reaction R01251.

## Further reactions
  Pyruvate => (S)-2-Acetolactate. (S)-2-Acetolactate + CO2 <=> 2 Pyruvate (R00226, EC 2.2.1.6). Catalysed by acetolactate synthase I/II/III large subunit: ilvB (ACSJLU_000715); acetolactate synthase I/III small subunit: ilvN (ACSJLU_000714), ilvN (ACSJLU_000731).
  2-Oxobutanoate => (S)-2-Aceto-2-hydroxybutanoate. Pyruvate + 2-Oxobutanoate <=> (S)-2-Aceto-2-hydroxybutanoate + CO2 (R08648, EC 2.2.1.6). Catalysed by acetolactate synthase I/II/III large subunit: ilvB; acetolactate synthase I/III small subunit: ilvN.
  Phosphoenolpyruvate + D-Erythrose 4-phosphate => 2-Dehydro-3-deoxy-D-arabino-heptonate 7-phosphate. Phosphoenolpyruvate + D-Erythrose 4-phosphate + H2O <=> 2-Dehydro-3-deoxy-D-arabino-heptonate 7-phosphate + Orthophosphate (R01826, EC 2.5.1.54). Catalysed by 3-deoxy-7-phosphoheptulonate synthase: aroG (ACSJLU_001223).
  2-Dehydro-3-deoxy-D-arabino-heptonate 7-phosphate => 3-Dehydroquinate. 2-Dehydro-3-deoxy-D-arabino-heptonate 7-phosphate <=> 3-Dehydroquinate + Orthophosphate (R03083, EC 4.2.3.4). Catalysed by 3-dehydroquinate synthase: aroB (ACSJLU_004635).
  Glycerone phosphate <=> D-Glyceraldehyde 3-phosphate. D-Glyceraldehyde 3-phosphate <=> Glycerone phosphate (R01015, EC 5.3.1.1). Catalysed by triosephosphate isomerase (TIM): tpiA (ACSJLU_004817).
  D-Glyceraldehyde 3-phosphate <=> 3-Phospho-D-glyceroyl phosphate. D-Glyceraldehyde 3-phosphate + Orthophosphate + NAD+ <=> 3-Phospho-D-glyceroyl phosphate + NADH + H+ (R01061, EC 1.2.1.12). Catalysed by glyceraldehyde 3-phosphate dehydrogenase (phosphorylating): gapA (ACSJLU_002710), gap (ACSJLU_003099).
  3-Phospho-D-glycerate <=> 2-Phospho-D-glycerate. 2-Phospho-D-glycerate <=> 3-Phospho-D-glycerate (R01518, EC 5.4.2.11). Catalysed by 2,3-bisphosphoglycerate-dependent phosphoglycerate mutase: gpmA (ACSJLU_001226).
  L-Methionine => S-Adenosyl-L-methionine. Orthophosphate + Diphosphate + S-Adenosyl-L-methionine <=> ATP + L-Methionine + H2O (R00177, EC 2.5.1.6). Catalysed by S-adenosylmethionine synthetase: metK (ACSJLU_004147).
  S-Adenosyl-L-homocysteine => S-Ribosyl-L-homocysteine. S-Adenosyl-L-homocysteine + H2O <=> S-Ribosyl-L-homocysteine + Adenine (R00194, EC 3.2.2.9). Catalysed by adenosylhomocysteine nucleosidase: mtnN (ACSJLU_000770).
  N-Acetylornithine => L-Ornithine. N-Acetylornithine + H2O <=> Acetate + L-Ornithine (R00669, EC 3.5.1.16). Catalysed by acetylornithine deacetylase: argE.
  D-Ribulose 5-phosphate <=> D-Ribose 5-phosphate. D-Ribose 5-phosphate <=> D-Ribulose 5-phosphate (R01056, EC 5.3.1.6). Catalysed by ribose 5-phosphate isomerase A: rpiA (ACSJLU_004079).
  D-Fructose 6-phosphate <=> D-Fructose 1,6-bisphosphate. ATP + D-Fructose 6-phosphate <=> ADP + D-Fructose 1,6-bisphosphate (R00756, EC 2.7.1.11). Catalysed by 6-phosphofructokinase 1: pfkA (ACSJLU_004819).
  Phenylpyruvate => L-Phenylalanine. L-Phenylalanine + 2-Oxoglutarate <=> Phenylpyruvate + L-Glutamate (R00694, EC 2.6.1.9). Catalysed by histidinol-phosphate aminotransferase: hisC.
  L-Serine => O-Acetyl-L-serine. L-Serine + Acetyl-CoA <=> O-Acetyl-L-serine + CoA (R00586, EC 2.3.1.30). Catalysed by serine O-acetyltransferase: cysE (ACSJLU_004827).
  D-Ribose 5-phosphate => 5-Phospho-alpha-D-ribose 1-diphosphate. ATP + D-Ribose 5-phosphate <=> AMP + 5-Phospho-alpha-D-ribose 1-diphosphate (R01049, EC 2.7.6.1). Catalysed by ribose-phosphate pyrophosphokinase: prs (ACSJLU_001979).
  D-erythro-1-(Imidazol-4-yl)glycerol 3-phosphate => 3-(Imidazol-4-yl)-2-oxopropyl phosphate. D-erythro-1-(Imidazol-4-yl)glycerol 3-phosphate <=> 3-(Imidazol-4-yl)-2-oxopropyl phosphate + H2O (R03457, EC 4.2.1.19). Catalysed by imidazoleglycerol-phosphate dehydratase / histidinol-phosphatase: hisB (ACSJLU_001593).
  3-(Imidazol-4-yl)-2-oxopropyl phosphate => L-Histidinol phosphate. L-Histidinol phosphate + 2-Oxoglutarate <=> 3-(Imidazol-4-yl)-2-oxopropyl phosphate + L-Glutamate (R03243, EC 2.6.1.9). Catalysed by histidinol-phosphate aminotransferase: hisC.
  L-Histidinol phosphate => L-Histidinol. L-Histidinol phosphate + H2O <=> L-Histidinol + Orthophosphate (R03013, EC 3.1.3.15). Catalysed by imidazoleglycerol-phosphate dehydratase / histidinol-phosphatase: hisB.
  3-Methyl-2-oxobutanoic acid => alpha-Isopropylmalate. alpha-Isopropylmalate + CoA <=> Acetyl-CoA + 3-Methyl-2-oxobutanoic acid + H2O (R01213, EC 2.3.3.13). Catalysed by 2-isopropylmalate synthase: leuA (ACSJLU_000727).
  L-Aspartate => L-Asparagine. ATP + L-Aspartate + L-Glutamine + H2O <=> AMP + Diphosphate + L-Asparagine + L-Glutamate (R00578, EC 6.3.5.4). Catalysed by asparagine synthase (glutamine-hydrolysing): asnB (ACSJLU_001149).
  L-Glutamine => L-Glutamate. 2 L-Glutamate + NADP+ <=> L-Glutamine + 2-Oxoglutarate + NADPH + H+ (R00114, EC 1.4.1.13). Catalysed by glutamate synthase (NADPH) large chain: gltB (ACSJLU_004381).
  L-Threonine <=> Glycine. L-Threonine <=> Glycine + Acetaldehyde (R00751, EC 4.1.2.48). Catalysed by threonine aldolase: ltaE (ACSJLU_001666).
  O-Acetyl-L-serine => S-Sulfo-L-cysteine. O-Acetyl-L-serine + Thiosulfate <=> S-Sulfo-L-cysteine + Acetate (R03132, EC 2.5.1.144). Catalysed by S-sulfo-L-cysteine synthase (O-acetyl-L-serine-dependent): cysM (ACSJLU_003580).
  L-Histidinol => L-Histidine. L-Histidinol + 2 NAD+ + H2O <=> L-Histidine + 2 NADH + 2 H+ (R01158, EC 1.1.1.23). Catalysed by histidinol dehydrogenase: hisD (ACSJLU_001595).

## Modules complete in this genome
  Histidine biosynthesis, PRPP => histidine (M00026)
  Citrate cycle, first carbon oxidation, oxaloacetate => 2-oxoglutarate (M00010)
  PRPP biosynthesis, ribose-5P => PRPP (M00005)
  Pentose phosphate pathway, non-oxidative phase, fructose-6P => ribose-5P (M00007)
  Lysine biosynthesis, succinyl-DAP pathway, aspartate => lysine (M00016)
  Isoleucine biosynthesis, threonine => 2-oxobutanoate => isoleucine (M00570)
  Arginine biosynthesis, ornithine => arginine (M00844)
